AGORA2 Escherichia coli KTE134: Taurine and hypotaurine metabolism
Organism: Escherichia coli KTE134
3 reactions and 9 genes.

- L-cysteate(1-) + H+ => CO2 + Taurine in the cytosol. 3-Sulfoalanine Carboxy-Lyase (EC 4.1.1.15, 4.1.1.29), encoded by A1YK_RS16975 or WP_000978649.1 or WP_001295380.1 or WP_000671170.1.
- L-arginine + Taurine <=> Ornithine + Taurocyamine in the cytosol. L-arginine:taurine amidinotransferase, encoded by A1YK_RS12345 or A1YK_RS22330 or A1YK_RS14330 or A1YK_RS07800.
- H2O + Hypotaurine + NAD+ <=> H+ + NADH + Taurine in the cytosol. Hypotaurine:NAD+ Oxidoreductase, encoded by WP_000160811.1.

Genes: A1YK_RS16975, WP_000978649.1, WP_001295380.1, WP_000671170.1, A1YK_RS12345, A1YK_RS22330, A1YK_RS14330, A1YK_RS07800, WP_000160811.1